Cell Envelope Biosynthesis in an organism or community that the file does not name
Subsystem of bin3.mdl (vicru93/Community-scale-metabolic-modelling-in-AD), a genome-scale metabolic model of an organism or community that the file does not name. It holds 4 reactions and 3 genes.
The model file names no subsystems; reactions are grouped by the subsystem or pathway that their identifiers have in BiGG, VMH, KEGG or MetaCyc, so a group may be only a fragment of its pathway.

reaction | equation | compartment | EC | gene rule | PMID
acyl-[acyl-carrier-protein] synthetase  (n-C16:1) | ATP + ACP + hexadecenoate => PPi + AMP + 2 H+ + Hexadecenoyl-ACP | cytosol | 6.2.1.20 | bin3.fa_assembly.RAST.CDS.838 and bin3.fa_assembly.RAST.CDS.838_mRNA | -
laurate-[acyl-carrier-protein] ligase | ATP + ddca + ACP => PPi + AMP + H+ + Dodecanoyl-ACP | cytosol | 6.2.1.20 | bin3.fa_assembly.RAST.CDS.838 and bin3.fa_assembly.RAST.CDS.838_mRNA | -
acyl-[acyl-carrier-protein] synthetase  (n-C14:1) | ATP + ACP + tetradecenoate => PPi + AMP + 2 H+ + Tetradecenoyl-ACP | cytosol | 6.2.1.20 | bin3.fa_assembly.RAST.CDS.838 and bin3.fa_assembly.RAST.CDS.838_mRNA | -
enoyl-[acyl-carrier-protein] reductase (NADH) (n-C18:0) | NADH + H+ + trans-octadec-2-enoyl-[acyl-carrier protein] <=> NAD + Octadecanoyl-ACP | cytosol | 1.3.1.9 | bin3.fa_assembly.RAST.CDS.1610 | -

Genes: bin3.fa_assembly.RAST.CDS.838, bin3.fa_assembly.RAST.CDS.838_mRNA, bin3.fa_assembly.RAST.CDS.1610